One subsystem of output_orthofinder_from_HS (PaulineGHG/aucomana), a genome-scale metabolic model of an organism or community that the file does not name: 3 reactions and 1 gene.

reaction | equation | compartment | EC | gene rule | PMID
cob(I)yrinic acid a,c-diamide adenosyltransferase | cob(I)alamin-[corrinoid adenosyltranferase] + ATP → adenosylcob(III)alamin-[corrinoid adenosyltranferase] + triphosphate | cytosol | - | SF1272 | -
cob(I)yrinic acid a,c-diamide adenosyltransferase | adenosylcob(III)alamin-[corrinoid adenosyltranferase] → adenosylcobalamin + a | cytosol | - | SF1272 | -
cob(I)yrinic acid a,c-diamide adenosyltransferase | cob(II)alamin + a → cob(II)alamin-[corrinoid adenosyltranferase] | cytosol | - | SF1272 | -

Subsystem: adenosylcobalamin salvage from cobalamin